One subsystem of 1965588.0 (lanl/friendlyNets), a genome-scale metabolic model of Anaerofilum sp. An201: 3 reactions and 3 genes.
The model file names no subsystems; reactions are grouped by the subsystem or pathway that their identifiers have in BiGG, VMH, KEGG or MetaCyc, so a group may be only a fragment of its pathway.

1. Sedoheptulose 1,7-bisphosphate D-glyceraldehyde-3-phosphate-lyase, EC 4.1.2.-, 4.1.2.13
   Sedoheptulose 1,7-bisphosphate ⇌ D-Erythrose4-phosphate + Glycerone-phosphate  (cytosol)
   Genes: WP_087294085.1

2. D-Fructose 6-phosphate:D-glyceraldehyde-3-phosphate glycolaldehyde transferase, EC 2.2.1.1
   D-fructose-6-phosphate + Glyceraldehyde3-phosphate ⇌ D-Xylulose5-phosphate + D-Erythrose4-phosphate  (cytosol)
   Genes: WP_087293058.1 or WP_087293056.1

3. D-fructose-6-phosphate D-erythrose-4-phosphate-lyase (adding phosphate, acetyl-phosphate-forming), EC 4.1.2.22
   Phosphate + 6-O-phosphonato-beta-D-fructofuranose → H2O + Acetylphosphate + D-Erythrose4-phosphate  (cytosol)

Subsystem: Carbon fixation in photosynthetic organisms